Arginine biosynthesis in Saccharomyces cerevisiae S288C
Subsystem of The Consensus Genome-Scale Metabolic Model of Yeast (hongzhonglu/AlphaGEM), a genome-scale metabolic model of Saccharomyces cerevisiae S288C. It holds 11 reactions and 9 genes.

1. N-acteylglutamate synthase (rhea_24292_m), EC 2.3.1.1, 2.3.1.35
   acetyl-CoA + L-glutamate ⇌ CoA + H+ + N-acetyl-L-glutamate  (mitochondrion)
   Genes: ARG2 [YJL071W] or ARG7 [YMR062C]
   KEGG R00259; MetaNetX MNXR95259

2. acetylglutamate kinase (rhea_14629_m), EC 1.2.1.38, 2.7.2.8
   ATP + N-acetyl-L-glutamate → ADP + N-acetyl-L-gamma-glutamyl phosphate  (mitochondrion)
   Genes: ARG56 [YER069W]
   KEGG R02649; MetaNetX MNXR95256

3. N-acetyl-g-glutamyl-phosphate reductase (rhea_21588_m), EC 1.2.1.38, 2.7.2.8
   H+ + N-acetyl-L-gamma-glutamyl phosphate + NADPH → 2-acetamido-5-oxopentanoate + NADP(+) + phosphate  (mitochondrion)
   Genes: ARG56 [YER069W]
   KEGG R03443; MetaNetX MNXR95530

4. acteylornithine transaminase (rhea_18049_m), EC 2.6.1.11
   2-acetamido-5-oxopentanoate + L-glutamate → 2-oxoglutarate + N(2)-acetyl-L-ornithine  (mitochondrion)
   Genes: ARG8 [YOL140W]
   KEGG R02283; MetaNetX MNXR95388

5. ornithine transacetylase (rhea_15349_m), EC 2.3.1.1, 2.3.1.35
   L-glutamate + N(2)-acetyl-L-ornithine → N-acetyl-L-glutamate + ornithine  (mitochondrion)
   Genes: ARG7 [YMR062C]
   KEGG R02282; MetaNetX MNXR102221

6. allophanate hydrolase (rhea_19029_c), EC 3.5.1.54, 6.3.4.6
   3 H+ + H2O + urea-1-carboxylic acid → 2 ammonium + 2 CO2  (cytoplasm)
   Genes: DUR12 [YBR208C]
   KEGG R00005; MetaNetX MNXR95786

7. arginase (rhea_20569_c), EC 3.5.3.1
   H2O + L-arginine → ornithine + urea  (cytoplasm)
   Genes: CAR1 [YPL111W]
   KEGG R00551; MetaNetX MNXR95945

8. urea carboxylase (rhea_20896_c), EC 3.5.1.54, 6.3.4.6
   ATP + bicarbonate + urea → ADP + H+ + phosphate + urea-1-carboxylic acid  (cytoplasm)
   Genes: DUR12 [YBR208C]
   KEGG R00774; MetaNetX MNXR105149

9. ornithine carbamoyltransferase (rhea_19513_c), EC 2.1.3.3
   carbamoyl phosphate + ornithine → H+ + L-citrulline + phosphate  (cytoplasm)
   Genes: ARG3 [YJL088W]
   KEGG R01398; MetaNetX MNXR102137

10. argininosuccinate synthase (rhea_10932_c), EC 6.3.4.5
   ATP + L-aspartate + L-citrulline ⇌ (N(omega)-L-arginino)succinic acid + AMP + diphosphate + H+  (cytoplasm)
   Genes: ARG1 [YOL058W]
   Evidence: PMID 35347
   KEGG R01954; MetaNetX MNXR138060
   Note: MetaNetX ID curated (PR #220)

11. argininosuccinate lyase (rhea_24020_c), EC 4.3.2.1
   (N(omega)-L-arginino)succinic acid ⇌ fumarate + L-arginine  (cytoplasm)
   Genes: ARG4 [YHR018C]
   KEGG R01086; MetaNetX MNXR138059
   Note: MetaNetX ID curated (PR #220)

Genes: ARG56, ARG8, DUR12, CAR1, ARG4, ARG1, ARG2, ARG7, ARG3